A KEGG organism pathway
Organism: Phanerochaete carnosa (Eukaryotes > Fungi > Basidiomycetes > Agaricomycetes) (part 6 of 9)
The steps and any description are KEGG's general ones. This genome's genes are matched to them by orthology.

## Further reactions
  D-Ribose 5-phosphate + D-Glyceraldehyde 3-phosphate + L-Glutamine <=> Pyridoxal phosphate. D-Ribose 5-phosphate + D-Glyceraldehyde 3-phosphate + L-Glutamine <=> Pyridoxal phosphate + L-Glutamate + 3 H2O + Orthophosphate (R10089, EC 4.3.3.6). Catalysed by pyridoxal 5'-phosphate synthase pdxS subunit: PHACADRAFT_256201.
  Malonyl-[acyl-carrier protein] + Hexadecanoyl-[acp] <=> 3-Oxostearoyl-[acp]. Hexadecanoyl-[acp] + Malonyl-[acyl-carrier protein] <=> 3-Oxostearoyl-[acp] + Acyl-carrier protein + CO2 (R07762, EC 2.3.1.199). Catalysed by fatty acid elongase 3: PHACADRAFT_180203.
  3-Oxostearoyl-[acp] <=> (3R)-3-Hydroxyoctadecanoyl-[acyl-carrier protein]. 3-Oxostearoyl-[acp] + NADPH + H+ <=> (3R)-3-Hydroxyoctadecanoyl-[acyl-carrier protein] + NADP+ (R07763, EC 1.1.1.100). Catalysed by 3-oxoacyl-[acyl-carrier protein] reductase: PHACADRAFT_128102, PHACADRAFT_160861, PHACADRAFT_179565, PHACADRAFT_208601, PHACADRAFT_209654, PHACADRAFT_246704, PHACADRAFT_262116, PHACADRAFT_95787.
  Octanoic acid <=> [Lipoyl-carrier protein E2]-N6-octanoyl-L-lysine. ATP + Octanoic acid + Lipoyl-carrier protein E2 <=> [Lipoyl-carrier protein E2]-N6-octanoyl-L-lysine + AMP + Diphosphate (R12429, EC 6.3.1.20). Catalysed by lipoate---protein ligase: PHACADRAFT_137307.
  Hexadecanoic acid <=> Palmitoyl-CoA. Palmitoyl-CoA + H2O <=> CoA + Hexadecanoic acid (R01274, EC 3.1.2.22). Catalysed by palmitoyl-protein thioesterase: PHACADRAFT_57928.
  Retinol <=> Retinal. Retinol + NAD+ <=> Retinal + NADH + H+ (R02124, EC 1.1.1.1). Catalysed by S-(hydroxymethyl)glutathione dehydrogenase / alcohol dehydrogenase: PHACADRAFT_249934; alcohol dehydrogenase, propanol-preferring: PHACADRAFT_190538, PHACADRAFT_214679.
  CoA <=> Acyl-carrier protein. CoA + Apo-[acyl-carrier protein] <=> Adenosine 3',5'-bisphosphate + Acyl-carrier protein (R01625, EC 2.7.8.-). Catalysed by 4'-phosphopantetheinyl transferase: PHACADRAFT_260808.
  Malonyl-CoA <=> Very-long-chain 3-oxoacyl-CoA. Very-long-chain acyl-CoA + Malonyl-CoA <=> Very-long-chain 3-oxoacyl-CoA + CO2 + CoA (R10825, EC 2.3.1.199). Catalysed by fatty acid elongase 3: PHACADRAFT_180203.
  Acetoacetyl-CoA <=> Acetoacetate. Succinyl-CoA + Acetoacetate <=> Succinate + Acetoacetyl-CoA (R00410, EC 2.8.3.5). Catalysed by 3-oxoacid CoA-transferase: PHACADRAFT_195490, PHACADRAFT_256093.
  Acetoacetyl-CoA <=> Acetoacetate. ATP + Acetoacetate + CoA <=> AMP + Diphosphate + Acetoacetyl-CoA (R01357, EC 6.2.1.16). Catalysed by acetoacetyl-CoA synthetase: PHACADRAFT_113281, PHACADRAFT_146820, PHACADRAFT_151363.
  Acetoacetyl-CoA <=> (S)-3-Hydroxybutanoyl-CoA. (S)-3-Hydroxybutanoyl-CoA + NADP+ <=> Acetoacetyl-CoA + NADPH + H+ (R01976, EC 1.1.1.157). Catalysed by 3-hydroxybutyryl-CoA dehydrogenase: PHACADRAFT_260050.
  Episterol <=> 5,7,24(28)-Ergostatrienol. Episterol + 2 Ferrocytochrome b5 + Oxygen + 2 H+ <=> 5,7,24(28)-Ergostatrienol + 2 Ferricytochrome b5 + 2 H2O (R07505). Catalysed by Delta7-sterol 5-desaturase: PHACADRAFT_252075.
  Carnosine <=> beta-Alanyl-N(pi)-methyl-L-histidine. S-Adenosyl-L-methionine + Carnosine <=> S-Adenosyl-L-homocysteine + beta-Alanyl-N(pi)-methyl-L-histidine (R02144, EC 2.1.1.22). Catalysed by carnosine N-methyltransferase: PHACADRAFT_194233.
  3-Oxopropanoate <=> beta-Alanine. beta-Alanine + 2-Oxoglutarate <=> 3-Oxopropanoate + L-Glutamate (R00908, EC 2.6.1.19). Catalysed by 4-aminobutyrate aminotransferase: PHACADRAFT_258470.
  Propanoyl-CoA <=> 2-Methylacetoacetyl-CoA. Propanoyl-CoA + Acetyl-CoA <=> CoA + 2-Methylacetoacetyl-CoA (R00927, EC 2.3.1.16). Catalysed by acetyl-CoA acyltransferase 1: PHACADRAFT_178902, PHACADRAFT_247312, PHACADRAFT_247831.
  Propanoyl-CoA <=> Enzyme N6-(S-propyldihydrolipoyl)lysine. Propanoyl-CoA + Enzyme N6-(dihydrolipoyl)lysine <=> CoA + Enzyme N6-(S-propyldihydrolipoyl)lysine (R10998, EC 2.3.1.168). Catalysed by 2-oxoisovalerate dehydrogenase E2 component (dihydrolipoyl transacylase): PHACADRAFT_246690.
  L-Glutamate <=> L-Glutamine. L-Glutamine + H2O <=> L-Glutamate + Ammonia (R00256, EC 6.3.5.5). Catalysed by carbamoyl-phosphate synthase large subunit: PHACADRAFT_125136; carbamoyl-phosphate synthase small subunit: PHACADRAFT_258525; carbamoyl-phosphate synthase / aspartate carbamoyltransferase: PHACADRAFT_103993.
  2-Oxoglutarate <=> L-Glutamate. 2 L-Glutamate + NAD+ <=> L-Glutamine + 2-Oxoglutarate + NADH + H+ (R00093, EC 1.4.1.14). Catalysed by glutamate synthase (NADH): PHACADRAFT_127541.
  L-Glutamate <=> (S)-1-Pyrroline-5-carboxylate. (S)-1-Pyrroline-5-carboxylate + NAD+ + 2 H2O <=> L-Glutamate + NADH + H+ (R00707, EC 1.2.1.88). Catalysed by 1-pyrroline-5-carboxylate dehydrogenase: PHACADRAFT_250853.
  2-Oxoglutarate <=> L-Glutamate. L-Glutamate + NAD+ + H2O <=> 2-Oxoglutarate + Ammonia + NADH + H+ (R00243, EC 1.4.1.2). Catalysed by glutamate dehydrogenase: PHACADRAFT_265387.
  Glycine + 2-Oxoglutarate <=> Glyoxylate + L-Glutamate. Glycine + H2O + Oxygen <=> Glyoxylate + Ammonia + Hydrogen peroxide (R00366, EC 1.4.3.3). Catalysed by D-amino-acid oxidase: PHACADRAFT_172168, PHACADRAFT_210477, PHACADRAFT_24819, PHACADRAFT_258655.
  Glyoxylate <=> Glycolate. Glycolate + NADP+ <=> Glyoxylate + NADPH + H+ (R00465, EC 1.1.1.79). Catalysed by glyoxylate/hydroxypyruvate reductase: PHACADRAFT_253620.
  Glyoxylate <=> (4R)-4-Hydroxy-2-oxoglutarate. (4R)-4-Hydroxy-2-oxoglutarate <=> Pyruvate + Glyoxylate (R00471, EC 4.1.3.16). Catalysed by 4-hydroxy-2-oxoglutarate aldolase: PHACADRAFT_166860, PHACADRAFT_252672, PHACADRAFT_255535, PHACADRAFT_257602.
  (4R)-4-Hydroxy-2-oxoglutarate <=> L-erythro-4-Hydroxyglutamate. L-erythro-4-Hydroxyglutamate + 2-Oxoglutarate <=> (4R)-4-Hydroxy-2-oxoglutarate + L-Glutamate (R05052, EC 2.6.1.1). Catalysed by aspartate aminotransferase, cytoplasmic: PHACADRAFT_256136; aspartate aminotransferase, mitochondrial: PHACADRAFT_134034.
  L-erythro-4-Hydroxyglutamate <=> L-1-Pyrroline-3-hydroxy-5-carboxylate. L-1-Pyrroline-3-hydroxy-5-carboxylate + NAD+ + 2 H2O <=> L-erythro-4-Hydroxyglutamate + NADH + H+ (R04444, EC 1.2.1.88). Catalysed by 1-pyrroline-5-carboxylate dehydrogenase: PHACADRAFT_250853.
  L-erythro-4-Hydroxyglutamate <=> L-1-Pyrroline-3-hydroxy-5-carboxylate. L-1-Pyrroline-3-hydroxy-5-carboxylate + NADP+ + 2 H2O <=> L-erythro-4-Hydroxyglutamate + NADPH + H+ (R04445, EC 1.2.1.88). Catalysed by 1-pyrroline-5-carboxylate dehydrogenase: PHACADRAFT_250853.
  L-erythro-4-Hydroxyglutamate <=> L-4-Hydroxyglutamate semialdehyde. L-erythro-4-Hydroxyglutamate + NADH + H+ <=> L-4-Hydroxyglutamate semialdehyde + NAD+ + H2O (R05051, EC 1.2.1.88). Catalysed by 1-pyrroline-5-carboxylate dehydrogenase: PHACADRAFT_250853.
  Pyridoxine <=> Pyridoxine phosphate. ATP + Pyridoxine <=> ADP + Pyridoxine phosphate (R01909, EC 2.7.1.35). Catalysed by pyridoxine kinase: PHACADRAFT_264129.
  Pyridoxine <=> Pyridoxine phosphate. Pyridoxine + Orthophosphate <=> Pyridoxine phosphate + H2O (R01911, EC 3.1.3.74). Catalysed by pyridoxal phosphate phosphatase PHOSPHO2: PHACADRAFT_258253.
  Pyruvate <=> (S)-Lactate. (S)-Lactate + 2 Ferricytochrome c <=> Pyruvate + 2 Ferrocytochrome c + 2 H+ (R00196, EC 1.1.2.3). Catalysed by L-lactate dehydrogenase (cytochrome): PHACADRAFT_138050, PHACADRAFT_204088, PHACADRAFT_259723, PHACADRAFT_259730.
  (S)-Lactate <=> Acetate. (S)-Lactate + Oxygen <=> Acetate + CO2 + H2O (R00319, EC 1.13.12.4). Catalysed by lactate 2-monooxygenase: PHACADRAFT_265499.
  Acetate <=> Acetyl adenylate. ATP + Acetate <=> Diphosphate + Acetyl adenylate (R00316, EC 6.2.1.1). Catalysed by acetyl-CoA synthetase: PHACADRAFT_119425, PHACADRAFT_151099, PHACADRAFT_254725.
  Acetyl adenylate <=> Acetyl-CoA. Acetyl adenylate + CoA <=> AMP + Acetyl-CoA (R00236, EC 6.2.1.1). Catalysed by acetyl-CoA synthetase: PHACADRAFT_119425, PHACADRAFT_151099, PHACADRAFT_254725.
  Acetaldehyde <=> Acetate. Acetaldehyde + NAD+ + H2O <=> Acetate + NADH + H+ (R00710, EC 1.2.1.3). Catalysed by aldehyde dehydrogenase (NAD+): PHACADRAFT_144310, PHACADRAFT_144316, PHACADRAFT_146141, PHACADRAFT_153983, PHACADRAFT_179029, PHACADRAFT_196734, PHACADRAFT_196743, PHACADRAFT_210124, PHACADRAFT_212682, PHACADRAFT_246179, PHACADRAFT_250213, PHACADRAFT_251452, PHACADRAFT_258086, PHACADRAFT_258089, PHACADRAFT_258094, PHACADRAFT_258489; aldehyde dehydrogenase family 7 member A1: PHACADRAFT_119267.
  Pyruvate <=> (R)-Lactate. (R)-Lactate + 2 Ferricytochrome c <=> Pyruvate + 2 Ferrocytochrome c + 2 H+ (R00197, EC 1.1.2.4). Catalysed by D-lactate dehydrogenase (cytochrome): PHACADRAFT_101477, PHACADRAFT_140835, PHACADRAFT_155739, PHACADRAFT_189766, PHACADRAFT_95712.
  Acetyl phosphate <=> Acetate. Acetyl phosphate + H2O <=> Acetate + Orthophosphate (R00317, EC 3.6.1.7). Catalysed by acylphosphatase: PHACADRAFT_260087.
  Pyruvate <=> Acetyl-CoA. Pyruvate + CoA + NAD+ <=> Acetyl-CoA + CO2 + NADH + H+ (R00209, EC 1.2.1.104). Catalysed by pyruvate dehydrogenase E1 component subunit alpha: PHACADRAFT_255757; pyruvate dehydrogenase E1 component subunit beta: PHACADRAFT_249505; dihydrolipoyl dehydrogenase: PHACADRAFT_261612; pyruvate dehydrogenase E2 component (dihydrolipoyllysine-residue acetyltransferase): PHACADRAFT_247643.
  Pyruvate <=> L-Cysteine. L-Cysteine + H2O <=> Hydrogen sulfide + Pyruvate + Ammonia (R00782, EC 4.4.1.1). Catalysed by cystathionine gamma-lyase: PHACADRAFT_254186.
  L-Cystine <=> Thiocysteine. L-Cystine + H2O <=> Pyruvate + Ammonia + Thiocysteine (R02408, EC 4.4.1.1). Catalysed by cystathionine gamma-lyase: PHACADRAFT_254186.
  L-Cysteate <=> 3-Sulfopyruvate. L-Cysteate + 2-Oxoglutarate <=> 3-Sulfopyruvate + L-Glutamate (R02433, EC 2.6.1.1). Catalysed by aspartate aminotransferase, cytoplasmic: PHACADRAFT_256136; aspartate aminotransferase, mitochondrial: PHACADRAFT_134034.
  Pyruvate <=> Mercaptopyruvate. Mercaptopyruvate + Thioredoxin <=> Hydrogen sulfide + Pyruvate + Thioredoxin disulfide (R03105, EC 2.8.1.2). Catalysed by thiosulfate/3-mercaptopyruvate sulfurtransferase: PHACADRAFT_247097.
  3-Sulfinylpyruvate <=> 3-Sulfino-L-alanine. 3-Sulfino-L-alanine + 2-Oxoglutarate <=> 3-Sulfinylpyruvate + L-Glutamate (R02619, EC 2.6.1.1). Catalysed by aspartate aminotransferase, cytoplasmic: PHACADRAFT_256136; aspartate aminotransferase, mitochondrial: PHACADRAFT_134034.
  3-Sulfino-L-alanine <=> Hypotaurine. 3-Sulfino-L-alanine <=> Hypotaurine + CO2 (R02466, EC 4.1.1.15). Catalysed by glutamate decarboxylase: PHACADRAFT_121497.
  Taurine <=> L-Cysteate. L-Cysteate <=> Taurine + CO2 (R01682, EC 4.1.1.15). Catalysed by glutamate decarboxylase: PHACADRAFT_121497.
  Pyruvate <=> (R)-Lactate. Pyruvate + (R)-2-Hydroxyglutarate <=> (R)-Lactate + 2-Oxoglutarate (R11593, EC 1.1.99.40). Catalysed by (R)-2-hydroxyglutarate---pyruvate transhydrogenase: PHACADRAFT_180107.
  Mercaptopyruvate <=> L-Cysteine. L-Cysteine + 2-Oxoglutarate <=> Mercaptopyruvate + Glutamate (R00896, EC 2.6.1.1). Catalysed by aspartate aminotransferase, cytoplasmic: PHACADRAFT_256136; aspartate aminotransferase, mitochondrial: PHACADRAFT_134034.
  Phosphoenolpyruvate <=> Pyruvate. Nucleoside triphosphate + Pyruvate <=> NDP + Phosphoenolpyruvate (R02320, EC 2.7.1.40). Catalysed by pyruvate kinase: PHACADRAFT_111557.
  Glyoxylate <=> Glycolate. Glycolate + NAD+ <=> Glyoxylate + NADH + H+ (R00717, EC 1.1.1.26). Catalysed by glyoxylate reductase: PHACADRAFT_259816.
  2-Oxoglutarate <=> Succinyl-CoA. 2-Oxoglutarate + CoA + NAD+ <=> Succinyl-CoA + CO2 + NADH + H+ (R08549, EC 1.2.1.105). Catalysed by 2-oxoglutarate dehydrogenase E1 component: PHACADRAFT_261764; dihydrolipoyl dehydrogenase: PHACADRAFT_261612; 2-oxoglutarate dehydrogenase E2 component (dihydrolipoamide succinyltransferase): PHACADRAFT_165777.
  trans,trans-Farnesyl diphosphate <=> Squalene. 2 trans,trans-Farnesyl diphosphate + NADPH + H+ <=> Squalene + 2 Diphosphate + NADP+ (R06223, EC 2.5.1.21). Catalysed by farnesyl-diphosphate farnesyltransferase: PHACADRAFT_264568.
  Lanosterol <=> 4,4-Dimethyl-5alpha-cholesta-8,14,24-trien-3beta-ol. Lanosterol + 6 Reduced ferredoxin + 6 H+ + 3 Oxygen <=> 4,4-Dimethyl-5alpha-cholesta-8,14,24-trien-3beta-ol + Formate + 6 Oxidized ferredoxin + 4 H2O (R12323, EC 1.14.15.36). Catalysed by sterol 14alpha-demethylase: PHACADRAFT_132187, PHACADRAFT_214862.
  Succinate semialdehyde <=> 2,4-Dihydroxyhept-2-enedioate. Succinate semialdehyde + Pyruvate <=> 2,4-Dihydroxyhept-2-enedioate (R01647, EC 4.1.2.52). Catalysed by 4-hydroxy-2-oxoheptanedioate aldolase: PHACADRAFT_93005.
  2-Methylpropanoyl-CoA <=> 2-Methylprop-2-enoyl-CoA. 2-Methylpropanoyl-CoA + Acceptor <=> 2-Methylprop-2-enoyl-CoA + Reduced acceptor (R02661, EC 1.3.8.5, 1.3.8.7). Catalysed by acyl-CoA dehydrogenase: PHACADRAFT_250394; short-chain 2-methylacyl-CoA dehydrogenase: PHACADRAFT_249214.
  2-Methylprop-2-enoyl-CoA <=> (S)-3-Hydroxyisobutyryl-CoA. 2-Methylprop-2-enoyl-CoA + H2O <=> (S)-3-Hydroxyisobutyryl-CoA (R04224, EC 4.2.1.17). Catalysed by enoyl-CoA hydratase: PHACADRAFT_254035.
  (S)-3-Hydroxyisobutyryl-CoA <=> (S)-3-Hydroxyisobutyrate. (S)-3-Hydroxyisobutyryl-CoA + H2O <=> CoA + (S)-3-Hydroxyisobutyrate (R05064, EC 3.1.2.4). Catalysed by 3-hydroxyisobutyryl-CoA hydrolase: PHACADRAFT_255858.
  (S)-3-Hydroxyisobutyrate <=> (S)-Methylmalonate semialdehyde. (S)-3-Hydroxyisobutyrate + NAD+ <=> (S)-Methylmalonate semialdehyde + NADH + H+ (R05066, EC 1.1.1.31). Catalysed by 3-hydroxyisobutyrate dehydrogenase: PHACADRAFT_256396.
  (S)-Methylmalonate semialdehyde <=> Propanoyl-CoA. (S)-Methylmalonate semialdehyde + CoA + NAD+ <=> Propanoyl-CoA + CO2 + NADH + H+ (R00935, EC 1.2.1.27). Catalysed by malonate-semialdehyde dehydrogenase (acetylating) / methylmalonate-semialdehyde dehydrogenase: PHACADRAFT_247546.
  (S)-Methylmalonate semialdehyde <=> Methylmalonate. (S)-Methylmalonate semialdehyde + NAD+ + H2O <=> Methylmalonate + NADH + H+ (R03869, EC 1.2.1.3). Catalysed by aldehyde dehydrogenase (NAD+): PHACADRAFT_144310, PHACADRAFT_144316, PHACADRAFT_146141, PHACADRAFT_153983, PHACADRAFT_179029, PHACADRAFT_196734, PHACADRAFT_196743, PHACADRAFT_210124, PHACADRAFT_212682, PHACADRAFT_246179, PHACADRAFT_250213, PHACADRAFT_251452, PHACADRAFT_258086, PHACADRAFT_258089, PHACADRAFT_258094, PHACADRAFT_258489; aldehyde dehydrogenase family 7 member A1: PHACADRAFT_119267.
  2-Methylpropanoyl-CoA <=> [Dihydrolipoyllysine-residue (2-methylpropanoyl)transferase] S-(2-methylpropanoyl)dihydrolipoyllysine. 2-Methylpropanoyl-CoA + Enzyme N6-(dihydrolipoyl)lysine <=> CoA + [Dihydrolipoyllysine-residue (2-methylpropanoyl)transferase] S-(2-methylpropanoyl)dihydrolipoyllysine (R02662, EC 2.3.1.168). Catalysed by 2-oxoisovalerate dehydrogenase E2 component (dihydrolipoyl transacylase): PHACADRAFT_246690.
  (9Z,12Z,15Z)-Octadecatrienoic acid <=> Phosphatidylcholine. Phosphatidylcholine + H2O <=> 1-Acyl-sn-glycero-3-phosphocholine + (9Z,12Z,15Z)-Octadecatrienoic acid (R07859, EC 3.1.1.4). Catalysed by cytosolic phospholipase A2: PHACADRAFT_206635.
  Phosphatidylcholine <=> Phosphatidate. Phosphatidylcholine + H2O <=> Phosphatidate + Choline (R01310, EC 3.1.4.4). Catalysed by phospholipase D1/2: PHACADRAFT_102355, PHACADRAFT_151417.
  Phenylpyruvate <=> 2-Hydroxy-3-phenylpropenoate (R01378, EC 5.3.2.1). Catalysed by phenylpyruvate tautomerase: PHACADRAFT_207427, PHACADRAFT_261823.
  2-Phenylacetamide <=> Phenylacetic acid. 2-Phenylacetamide + H2O <=> Phenylacetic acid + Ammonia (R02540, EC 3.5.1.4). Catalysed by amidase: PHACADRAFT_179748, PHACADRAFT_203717, PHACADRAFT_248414, PHACADRAFT_252996, PHACADRAFT_254013, PHACADRAFT_254888, PHACADRAFT_27917, PHACADRAFT_83626.
  3-Fumarylpyruvate <=> Fumarate + Pyruvate. 3-Fumarylpyruvate + H2O <=> Fumarate + Pyruvate (R01085, EC 3.7.1.5). Catalysed by acylpyruvate hydrolase: PHACADRAFT_208754.
  L-Phenylalanine <=> Phenethylamine. L-Phenylalanine <=> Phenethylamine + CO2 (R00699, EC 4.1.1.28). Catalysed by aromatic-L-amino-acid/L-tryptophan decarboxylase: PHACADRAFT_253967.
  L-Tyrosine + 3,4-Dihydroxy-L-phenylalanine <=> Dopaquinone. 3,4-Dihydroxy-L-phenylalanine + L-Tyrosine + Oxygen <=> Dopaquinone + 3,4-Dihydroxy-L-phenylalanine + H2O (R02078, EC 1.14.18.1). Catalysed by tyrosinase: PHACADRAFT_259085, PHACADRAFT_262375.
  3-(4-Hydroxyphenyl)pyruvate <=> 2-Hydroxy-3-(4-hydroxyphenyl)propenoate (R03342, EC 5.3.2.1). Catalysed by phenylpyruvate tautomerase: PHACADRAFT_207427, PHACADRAFT_261823.
  Mandelonitrile <=> Prunasin. Prunasin + H2O <=> Mandelonitrile + D-Glucose (R02558, EC 3.2.1.21). Catalysed by beta-glucosidase: PHACADRAFT_142355; beta-glucosidase: PHACADRAFT_205470, PHACADRAFT_248847, PHACADRAFT_249609, PHACADRAFT_249799, PHACADRAFT_256742, PHACADRAFT_257261, PHACADRAFT_266084, PHACADRAFT_76274, PHACADRAFT_80382.
  Prunasin <=> Amygdalin. Prunasin + D-Glucose <=> Amygdalin + H2O (R02985, EC 3.2.1.21). Catalysed by beta-glucosidase: PHACADRAFT_142355; beta-glucosidase: PHACADRAFT_205470, PHACADRAFT_248847, PHACADRAFT_249609, PHACADRAFT_249799, PHACADRAFT_256742, PHACADRAFT_257261, PHACADRAFT_266084, PHACADRAFT_76274, PHACADRAFT_80382.
  Caffeate <=> Caffeoyl-CoA. ATP + Caffeate + CoA <=> AMP + Diphosphate + Caffeoyl-CoA (R01943, EC 6.2.1.12). Catalysed by 4-coumarate--CoA ligase: PHACADRAFT_125215, PHACADRAFT_168715, PHACADRAFT_197887, PHACADRAFT_204921, PHACADRAFT_205298, PHACADRAFT_211599, PHACADRAFT_247774, PHACADRAFT_260046.
  Quercetin <=> Isoquercitrin. Isoquercitrin + H2O <=> Quercetin + beta-D-Glucose (R13065, EC 3.2.1.21). Catalysed by beta-glucosidase: PHACADRAFT_205470, PHACADRAFT_248847, PHACADRAFT_249609, PHACADRAFT_249799, PHACADRAFT_256742, PHACADRAFT_257261, PHACADRAFT_266084, PHACADRAFT_76274, PHACADRAFT_80382.
  Ferulate <=> Feruloyl-CoA. ATP + Ferulate + CoA <=> AMP + Diphosphate + Feruloyl-CoA (R02194, EC 6.2.1.12). Catalysed by 4-coumarate--CoA ligase: PHACADRAFT_125215, PHACADRAFT_168715, PHACADRAFT_197887, PHACADRAFT_204921, PHACADRAFT_205298, PHACADRAFT_211599, PHACADRAFT_247774, PHACADRAFT_260046.
  Sinapate <=> Sinapoyl-CoA. ATP + Sinapate + CoA <=> AMP + Diphosphate + Sinapoyl-CoA (R02221, EC 6.2.1.12). Catalysed by 4-coumarate--CoA ligase: PHACADRAFT_125215, PHACADRAFT_168715, PHACADRAFT_197887, PHACADRAFT_204921, PHACADRAFT_205298, PHACADRAFT_211599, PHACADRAFT_247774, PHACADRAFT_260046.
  5-Hydroxyferulic acid <=> 5-Hydroxyferuloyl-CoA. 5-Hydroxyferulic acid + CoA + ATP <=> 5-Hydroxyferuloyl-CoA + AMP + Diphosphate (R06583, EC 6.2.1.12). Catalysed by 4-coumarate--CoA ligase: PHACADRAFT_125215, PHACADRAFT_168715, PHACADRAFT_197887, PHACADRAFT_204921, PHACADRAFT_205298, PHACADRAFT_211599, PHACADRAFT_247774, PHACADRAFT_260046.
  D-Ribulose 5-phosphate <=> D-Ribulose. ATP + D-Ribulose <=> ADP + D-Ribulose 5-phosphate (R01526, EC 2.7.1.47). Catalysed by D-ribulokinase: PHACADRAFT_137471.
  GMP <=> GDP. GDP + H2O <=> GMP + Orthophosphate (R00328, EC 3.6.1.5). Catalysed by Golgi apyrase: PHACADRAFT_255752.
  GDP <=> GTP. GTP + H2O <=> GDP + Orthophosphate (R00335, EC 3.6.1.5). Catalysed by Golgi apyrase: PHACADRAFT_255752.
  Guanosine 3'-diphosphate 5'-triphosphate <=> Guanosine 3',5'-bis(diphosphate). Guanosine 3'-diphosphate 5'-triphosphate + H2O <=> Guanosine 3',5'-bis(diphosphate) + Orthophosphate (R03409, EC 3.6.1.11). Catalysed by exopolyphosphatase: PHACADRAFT_254655.
  GDP <=> GTP. GTP + Pyruvate <=> GDP + Phosphoenolpyruvate (R00430, EC 2.7.1.40). Catalysed by pyruvate kinase: PHACADRAFT_111557.
  GTP <=> 3',5'-Cyclic GMP. GTP <=> 3',5'-Cyclic GMP + Diphosphate (R00434, EC 4.6.1.1). Catalysed by adenylate cyclase: PHACADRAFT_259045.
  Xanthosine 5'-phosphate <=> Xanthosine. Xanthosine 5'-phosphate + H2O <=> Xanthosine + Orthophosphate (R02719, EC 3.1.3.5). Catalysed by 5'-nucleotidase: PHACADRAFT_95531; 5'/3'-nucleotidase: PHACADRAFT_149424, PHACADRAFT_176642, PHACADRAFT_184652, PHACADRAFT_257501, PHACADRAFT_90616.
  Xanthosine <=> Xanthine. Xanthosine + Orthophosphate <=> Xanthine + alpha-D-Ribose 1-phosphate (R02297, EC 2.4.2.1). Catalysed by purine-nucleoside phosphorylase: PHACADRAFT_119147.
  dGTP <=> dGMP. dGTP + H2O <=> dGMP + Diphosphate (R01855, EC 3.6.1.-). Catalysed by XTP/dITP diphosphohydrolase: PHACADRAFT_138261.
  Deoxyguanosine <=> dGMP. dGMP + H2O <=> Deoxyguanosine + Orthophosphate (R01968, EC 3.1.3.5, 3.1.3.89). Catalysed by 5'-nucleotidase: PHACADRAFT_95531; 5'/3'-nucleotidase: PHACADRAFT_149424, PHACADRAFT_176642, PHACADRAFT_184652, PHACADRAFT_257501, PHACADRAFT_90616; 5'-deoxynucleotidase: PHACADRAFT_129797.
  Deoxyguanosine <=> Guanine. Deoxyguanosine + Orthophosphate <=> Guanine + 2-Deoxy-D-ribose 1-phosphate (R01969, EC 2.4.2.1). Catalysed by purine-nucleoside phosphorylase: PHACADRAFT_119147.
  Dihydrofolate <=> Folate. Dihydrofolate + NAD+ <=> Folate + NADH + H+ (R02235, EC 1.5.1.3). Catalysed by dihydrofolate reductase: PHACADRAFT_82332.
  Folate <=> Tetrahydrofolate. Tetrahydrofolate + 2 NAD+ <=> Folate + 2 NADH + 2 H+ (R00937, EC 1.5.1.3). Catalysed by dihydrofolate reductase: PHACADRAFT_82332.
  5,10-Methylenetetrahydrofolate <=> 5-Methyltetrahydrofolate. 5-Methyltetrahydrofolate + NADP+ <=> 5,10-Methylenetetrahydrofolate + NADPH + H+ (R01224, EC 1.5.1.53). Catalysed by methylenetetrahydrofolate reductase (NADPH): PHACADRAFT_208793, PHACADRAFT_264540.
  Folinic acid <=> 5,10-Methenyltetrahydrofolate. ATP + Folinic acid + H+ <=> ADP + Orthophosphate + 5,10-Methenyltetrahydrofolate (R02301, EC 6.3.3.2). Catalysed by 5-formyltetrahydrofolate cyclo-ligase: PHACADRAFT_251996.
  Tetrahydrofolate <=> 10-Formyltetrahydrofolate. L-Methionyl-tRNA + 10-Formyltetrahydrofolate <=> Tetrahydrofolate + N-Formylmethionyl-tRNA (R03940, EC 2.1.2.9). Catalysed by methionyl-tRNA formyltransferase: PHACADRAFT_139485, PHACADRAFT_193099.
  Folate <=> Tetrahydrofolate. Tetrahydrofolate + 2 NADP+ <=> Folate + 2 NADPH + 2 H+ (R00940, EC 1.5.1.3). Catalysed by dihydrofolate reductase: PHACADRAFT_82332.
  Dihydrofolate <=> Folate. Dihydrofolate + NADP+ <=> Folate + NADPH + H+ (R02236, EC 1.5.1.3). Catalysed by dihydrofolate reductase: PHACADRAFT_82332.
  Thiosulfate <=> Sulfite. Thiosulfate + Cyanide ion <=> Sulfite + Thiocyanate (R01931, EC 2.8.1.1). Catalysed by thiosulfate/3-mercaptopyruvate sulfurtransferase: PHACADRAFT_247097.
  Sulfate <=> Adenylyl sulfate. ADP + Sulfate <=> Orthophosphate + Adenylyl sulfate (R00530, EC 2.7.7.5). Catalysed by sulfate adenylyltransferase (ADP) / ATP adenylyltransferase: PHACADRAFT_123099; sulfate adenylyltransferase (ADP) / adenylylsulfatase: PHACADRAFT_139706.
  Adenylyl sulfate <=> P1,P4-Bis(5'-adenosyl)tetraphosphate. Adenylyl sulfate + ATP <=> Sulfate + P1,P4-Bis(5'-adenosyl)tetraphosphate (R01618, EC 2.7.7.53). Catalysed by sulfate adenylyltransferase (ADP) / ATP adenylyltransferase: PHACADRAFT_123099.
  ADP <=> AMP. ADP + H2O <=> AMP + Orthophosphate (R00122, EC 3.6.1.5). Catalysed by Golgi apyrase: PHACADRAFT_255752.
  AMP <=> Adenosine. ATP + Adenosine <=> ADP + AMP (R00185, EC 2.7.1.20). Catalysed by adenosine kinase: PHACADRAFT_248374.
  Adenosine <=> Adenine. Adenosine + Orthophosphate <=> Adenine + alpha-D-Ribose 1-phosphate (R01561, EC 2.4.2.1). Catalysed by purine-nucleoside phosphorylase: PHACADRAFT_119147.
  AMP <=> Adenine. AMP + Diphosphate <=> Adenine + 5-Phospho-alpha-D-ribose 1-diphosphate (R00190, EC 2.4.2.7). Catalysed by adenine phosphoribosyltransferase: PHACADRAFT_158037.
  P1,P4-Bis(5'-adenosyl)tetraphosphate <=> ADP. ADP + ATP <=> Orthophosphate + P1,P4-Bis(5'-adenosyl)tetraphosphate (R00126, EC 2.7.7.53). Catalysed by sulfate adenylyltransferase (ADP) / ATP adenylyltransferase: PHACADRAFT_123099.
  ATP <=> 3',5'-Cyclic AMP. ATP <=> 3',5'-Cyclic AMP + Diphosphate (R00089, EC 4.6.1.1). Catalysed by adenylate cyclase: PHACADRAFT_259045.
  dATP <=> dADP. dATP + Pyruvate <=> dADP + Phosphoenolpyruvate (R01138, EC 2.7.1.40). Catalysed by pyruvate kinase: PHACADRAFT_111557.
  dADP <=> dAMP. ATP + dAMP <=> ADP + dADP (R01547, EC 2.7.4.3). Catalysed by adenylate kinase: PHACADRAFT_257097; adenylate kinase: PHACADRAFT_247206.
  dAMP <=> Deoxyadenosine. dAMP + H2O <=> Deoxyadenosine + Orthophosphate (R02088, EC 3.1.3.5, 3.1.3.89). Catalysed by 5'-nucleotidase: PHACADRAFT_95531; 5'/3'-nucleotidase: PHACADRAFT_149424, PHACADRAFT_176642, PHACADRAFT_184652, PHACADRAFT_257501, PHACADRAFT_90616; 5'-deoxynucleotidase: PHACADRAFT_129797.
  Deoxyadenosine <=> Deoxyinosine. Deoxyadenosine + H2O <=> Deoxyinosine + Ammonia (R02556, EC 3.5.4.4). Catalysed by adenosine deaminase CECR1: PHACADRAFT_255384.
  Deoxyadenosine <=> Adenine. Deoxyadenosine + Orthophosphate <=> Adenine + 2-Deoxy-D-ribose 1-phosphate (R02557, EC 2.4.2.1). Catalysed by purine-nucleoside phosphorylase: PHACADRAFT_119147.
  Sulfate <=> Adenylyl sulfate. Adenylyl sulfate + H2O <=> AMP + Sulfate (R00531, EC 3.6.2.1). Catalysed by sulfate adenylyltransferase (ADP) / adenylylsulfatase: PHACADRAFT_139706.
  Sulfite <=> Sulfate. Sulfite + Oxygen + H2O <=> Sulfate + Hydrogen peroxide (R00533, EC 1.8.3.1). Catalysed by sulfite oxidase: PHACADRAFT_252682, PHACADRAFT_252696, PHACADRAFT_252697, PHACADRAFT_258270.
  Hydrogen sulfide <=> S-Sulfanylglutathione. Hydrogen sulfide + Glutathione + Quinone <=> S-Sulfanylglutathione + Hydroquinone (R11929, EC 1.8.5.8). Catalysed by eukaryotic sulfide quinone oxidoreductase: PHACADRAFT_120746.
  1-(5'-Phosphoribosyl)-5-amino-4-imidazolecarboxamide <=> 5-Amino-4-imidazolecarboxyamide. 1-(5'-Phosphoribosyl)-5-amino-4-imidazolecarboxamide + Diphosphate <=> 5-Amino-4-imidazolecarboxyamide + 5-Phospho-alpha-D-ribose 1-diphosphate (R04378, EC 2.4.2.7). Catalysed by adenine phosphoribosyltransferase: PHACADRAFT_158037.
  Hypoxanthine <=> Deoxyinosine. Deoxyinosine + Orthophosphate <=> Hypoxanthine + 2-Deoxy-D-ribose 1-phosphate (R02748, EC 2.4.2.1). Catalysed by purine-nucleoside phosphorylase: PHACADRAFT_119147.
  Dimethylallyl diphosphate <=> tRNA containing 6-isopentenyladenosine. Dimethylallyl diphosphate + tRNA adenine <=> Diphosphate + tRNA containing 6-isopentenyladenosine (R01122, EC 2.5.1.75). Catalysed by tRNA dimethylallyltransferase: PHACADRAFT_161824.
  3-Methyl-2-oxobutanoic acid <=> [Dihydrolipoyllysine-residue (2-methylpropanoyl)transferase] S-(2-methylpropanoyl)dihydrolipoyllysine. 3-Methyl-2-oxobutanoic acid + Enzyme N6-(lipoyl)lysine <=> [Dihydrolipoyllysine-residue (2-methylpropanoyl)transferase] S-(2-methylpropanoyl)dihydrolipoyllysine + CO2 (R01701, EC 1.2.4.4). Catalysed by 2-oxoisovalerate dehydrogenase E1 component subunit alpha: PHACADRAFT_212250; 2-oxoisovalerate dehydrogenase E1 component subunit beta: PHACADRAFT_208816.
  2-Oxobutanoate <=> 2-(alpha-Hydroxypropyl)thiamine diphosphate. 2-Oxobutanoate + Thiamin diphosphate <=> 2-(alpha-Hydroxypropyl)thiamine diphosphate + CO2 (R10996, EC 1.2.4.4). Catalysed by 2-oxoisovalerate dehydrogenase E1 component subunit alpha: PHACADRAFT_212250; 2-oxoisovalerate dehydrogenase E1 component subunit beta: PHACADRAFT_208816.
  2-(alpha-Hydroxypropyl)thiamine diphosphate <=> Enzyme N6-(S-propyldihydrolipoyl)lysine. 2-(alpha-Hydroxypropyl)thiamine diphosphate + Enzyme N6-(lipoyl)lysine <=> Enzyme N6-(S-propyldihydrolipoyl)lysine + Thiamin diphosphate (R10997, EC 1.2.4.4). Catalysed by 2-oxoisovalerate dehydrogenase E1 component subunit alpha: PHACADRAFT_212250; 2-oxoisovalerate dehydrogenase E1 component subunit beta: PHACADRAFT_208816.
  (S)-3-Methyl-2-oxopentanoic acid <=> [Dihydrolipoyllysine-residue (2-methylpropanoyl)transferase] S-(2-methylbutanoyl)dihydrolipoyllysine. (S)-3-Methyl-2-oxopentanoic acid + Enzyme N6-(lipoyl)lysine <=> [Dihydrolipoyllysine-residue (2-methylpropanoyl)transferase] S-(2-methylbutanoyl)dihydrolipoyllysine + CO2 (R04225, EC 1.2.4.4). Catalysed by 2-oxoisovalerate dehydrogenase E1 component subunit alpha: PHACADRAFT_212250; 2-oxoisovalerate dehydrogenase E1 component subunit beta: PHACADRAFT_208816.
  (S)-2-Methylbutanoyl-CoA <=> [Dihydrolipoyllysine-residue (2-methylpropanoyl)transferase] S-(2-methylbutanoyl)dihydrolipoyllysine. (S)-2-Methylbutanoyl-CoA + Enzyme N6-(dihydrolipoyl)lysine <=> CoA + [Dihydrolipoyllysine-residue (2-methylpropanoyl)transferase] S-(2-methylbutanoyl)dihydrolipoyllysine (R03174, EC 2.3.1.168). Catalysed by 2-oxoisovalerate dehydrogenase E2 component (dihydrolipoyl transacylase): PHACADRAFT_246690.
  D-Fructose <=> D-Fructose 6-phosphate. ATP + D-Fructose <=> ADP + D-Fructose 6-phosphate (R00760, EC 2.7.1.1). Catalysed by hexokinase: PHACADRAFT_250162, PHACADRAFT_255001.
  D-Fructose 1-phosphate <=> Glycerone phosphate. D-Fructose 1-phosphate <=> Glycerone phosphate + D-Glyceraldehyde (R02568, EC 4.1.2.13). Catalysed by fructose-bisphosphate aldolase, class II: PHACADRAFT_251772.
  alpha-D-Glucose <=> beta-D-Glucose (R01602, EC 5.1.3.3). Catalysed by aldose 1-epimerase: PHACADRAFT_199860, PHACADRAFT_252787, PHACADRAFT_27149.
  beta-D-Glucose <=> beta-D-Glucose 6-phosphate. ATP + beta-D-Glucose <=> ADP + beta-D-Glucose 6-phosphate (R01600, EC 2.7.1.1). Catalysed by hexokinase: PHACADRAFT_250162, PHACADRAFT_255001.
  alpha-D-Glucose <=> Dextrin. Dextrin + H2O <=> D-Glucose + Dextrin (R01791, EC 3.2.1.10, 3.2.1.3). Catalysed by glucoamylase: PHACADRAFT_261990; oligo-1,6-glucosidase: PHACADRAFT_177066, PHACADRAFT_259133, PHACADRAFT_262212.
  CMP <=> Cytidine. CMP + H2O <=> Cytidine + Orthophosphate (R00511, EC 3.1.3.5). Catalysed by 5'-nucleotidase: PHACADRAFT_95531; 5'/3'-nucleotidase: PHACADRAFT_149424, PHACADRAFT_176642, PHACADRAFT_184652, PHACADRAFT_257501, PHACADRAFT_90616.
  Cytidine <=> Uridine. Cytidine + H2O <=> Uridine + Ammonia (R01878, EC 3.5.4.5). Catalysed by cytidine deaminase: PHACADRAFT_251526.
  Uracil <=> Cytosine. Cytosine + H2O <=> Uracil + Ammonia (R00974, EC 3.5.4.1). Catalysed by cytosine/creatinine deaminase: PHACADRAFT_203477.
  Uracil <=> Pseudouridine 5'-phosphate. Uracil + D-Ribose 5-phosphate <=> Pseudouridine 5'-phosphate + H2O (R01055, EC 4.2.1.70). Catalysed by pseudouridylate synthase / pseudouridine kinase: PHACADRAFT_82127.
  CMP <=> Cytidine. ATP + Cytidine <=> ADP + CMP (R00513, EC 2.7.1.48). Catalysed by uridine kinase: PHACADRAFT_252504.
  CMP <=> Cytidine. UTP + Cytidine <=> UDP + CMP (R00516). Catalysed by uridine kinase: PHACADRAFT_252504.
  CMP <=> Cytidine. GTP + Cytidine <=> GDP + CMP (R00517, EC 2.7.1.48). Catalysed by uridine kinase: PHACADRAFT_252504.

This pathway is Metabolic pathways - Phanerochaete carnosa.
KEGG pathway pco01100
